Phenylalanine metabolism - Staphylococcus aureus subsp. aureus ST228/18412 (MRSA)
KEGG pathway sauv00360
Organism: Staphylococcus aureus subsp. aureus ST228/18412 (MRSA) (Prokaryotes > Bacteria > Bacilli > Staphylococcus)
Projected from a reference pathway through KEGG orthologs, so not all of it need apply to this organism.
Class: Metabolism > Amino acid metabolism

Reactions
Phenylpyruvate <=> L-Phenylalanine. L-Phenylalanine + 2-Oxoglutarate <=> Phenylpyruvate + L-Glutamate (R00694, EC 2.6.1.9). Catalysed by histidinol-phosphate aminotransferase: hisC (SAI7S6_1005620), SAI7S6_1020090.
D-Phenylalanine <=> Phenylpyruvate. D-Phenylalanine + 2-Oxoglutarate <=> Phenylpyruvate + D-Glutamate (R01582, EC 2.6.1.21). Catalysed by D-alanine transaminase: dat (SAI7S6_1012870).
